1496.3079.PATRIC.KEGGprot.bhi (csbl/cdifficile_diet_interactions): Fructose and mannose metabolism
Organism: an organism or community that the file does not name
19 reactions and 74 genes.
The model file names no subsystems; reactions are grouped by the subsystem or pathway that their identifiers have in BiGG, VMH, KEGG or MetaCyc, so a group may be only a fragment of its pathway.
Identifiers like cdf:CD630_10740 are KEGG genes, often of other species, which seem to stand in for this genome's matching genes.

1. Protein-N(pai)-phosphohistidine:sugar N(pai)-phosphotransferase (rxn15351_c), EC 2.7.1.69
   beta-D-Mannose + Protein N-pros-phosphohistidine <=> D-mannose-6-phosphate + Protein histidine  (cytosol)
   Genes: cdf:CD630_10740 or lca:LSEI_2776 or cdf:CD630_04910 or cdf:CD630_30700 or cdf:CD630_32780 or cdf:CD630_32770 or tep:TepRe1_1697 or cdc:CD196_0451 or bcl:ABC4073 or abae:CL176_08740 or cdf:CD630_30670 or bcoa:BF29_3047 or cdf:CD630_02840 or pdc:CDIF630_03351 or lzh:D1B17_12095 or cdf:CD630_30690 or cdf:CD630_04930 or lcs:LCBD_0389 or tto:Thethe_01739

2. D-Mannose 6-phosphate 1,6-phosphomutase (rxn32754_c), EC 5.4.2.8
   D-Mannose1-phosphate <=> D-mannose-6-phosphate  (cytosol)
   Genes: lmf:LMOf2365_1901

3. D-mannose-6-phosphate aldose-ketose-isomerase (rxn32684_c), EC 5.3.1.8
   D-mannose-6-phosphate <=> 6-O-phosphonato-beta-D-fructofuranose  (cytosol)
   Genes: pyn:PNA2_1456 or cdf:CD630_24910

4. Diphosphate:Beta-D-Fructose-6-Phosphate 1-Phosphotransferase (rxn15298_c), EC 2.7.1.90
   PPi + 6-O-phosphonato-beta-D-fructofuranose <=> Phosphate + H+ + 1,6-di-O-phosphonato-beta-D-fructofuranose  (cytosol)
   Genes: cdf:CD630_31100

5. D-Mannitol-1-Phosphate:Nad+ 5-Oxidoreductase (rxn15354_c), EC 1.1.1.140
   NAD + D-mannitol-1-phosphate <=> NADH + H+ + 6-O-phosphonato-beta-D-fructofuranose  (cytosol)
   Genes: cdf:CD630_23310

6. ATP:D-fructose 6-phosphotransferase (rxn32658_c), EC 2.7.1.1, 2.7.1.4
   ATP + D-Fructose <=> ADP + H+ + 6-O-phosphonato-beta-D-fructofuranose  (cytosol)
   Genes: cdf:CD630_18060

7. Protein-N(pai)-phosphohistidine:sugar N(pai)-phosphotransferase (rxn06348_c), EC 2.7.1.69
   D-Fructose + Protein N-pros-phosphohistidine <=> D-fructose-1-phosphate + Protein histidine  (cytosol)
   Genes: hli:HLI_15845 or bpu:BPUM_0217 or cdf:CD630_02060 or gwc:GWCH70_3394 or lae:LBAT_0788 or roc:HF520_02025 or cdf:CD630_25660 or puf:UFO1_3332 or cdf:CD630_31340 or cdf:CD630_25670 or tmt:Tmath_2158 or cdf:CD630_30750 or pdc:CDIF630_03417 or cdf:CD630_30140 or pdc:CDIF630_03298 or cdf:CD630_30150 or cdf:CD630_22690 or cbk:CLL_A2126 or tep:TepRe1_2251 or cdc:CD196_2334

8. Fructose-1-Phosphate Kinase (rxn30019_c), EC 2.7.1.56
   ATP + D-fructose-1-phosphate <=> ADP + H+ + D-fructose-1,6-bisphosphate  (cytosol)
   Genes: cdc:CD196_2125

9. D-Fructose 1-phosphate D-glyceraldehyde-3-phosphate-lyase (rxn38459_c), EC 4.1.2.13
   D-fructose-1-phosphate <=> Glycerone-phosphate + D-Glyceraldehyde  (cytosol)
   Genes: cdc:CD196_2932 or cdc:CD196_0388

10. L-Fuculose-1-Phosphate Lactaldehyde-Lyase (rxn31851_c), EC 4.1.2.17
   L-Fuculose1-phosphate <=> L-Lactaldehyde + Glycerone-phosphate  (cytosol)
   Genes: cdf:CD630_22770 or cdf:CD630_00450

11. Protein-N(pai)-phosphohistidine:sugar N(pai)-phosphotransferase (rxn06983_c), EC 2.7.1.69
   Sorbitol + Protein N-pros-phosphohistidine <=> D-mannitol-1-phosphate + Protein histidine  (cytosol)
   Genes: cdf:CD630_07640 or pdc:CDIF630_00884 or cdf:CD630_24170 or pdc:CDIF630_00883 or cdf:CD630_24140 or cdf:CD630_07670 or cdf:CD630_24180

12. D-sorbitol-6-phosphate:NAD 2-oxidoreductase (rxn15656_c), EC 1.1.1.140
   NAD + D-mannitol-1-phosphate <=> NADH + H+ + D-fructose-6-phosphate  (cytosol)
   Genes: cdf:CD630_07680

13. Protein-N(pai)-phosphohistidine:sugar N(pai)-phosphotransferase (rxn06224_c), EC 2.7.1.69
   D-Mannitol + Protein N-pros-phosphohistidine <=> 1-O-phosphonato-D-mannitol + Protein histidine  (cytosol)
   Genes: cdf:CD630_23320 or cdc:CD196_2177 or dat:HRM2_08670 or esx:ESOMN_v1c03080

14. Protein-N(pai)-phosphohistidine:sugar N(pai)-phosphotransferase (rxn06578_c), EC 2.7.1.69
   L-Sorbose + Protein N-pros-phosphohistidine <=> L-Sorbose 1P + Protein histidine  (cytosol)
   Genes: cdy:F3K33_23370

15. D-Glucitol:NAD+ 2-oxidoreductase (rxn00634_c), EC 1.1.1.124, 1.1.1.138, 1.1.1.14
   NAD + Sorbitol <=> NADH + H+ + D-Fructose  (cytosol)
   Genes: cdc:CD196_2134 or cdf:CD630_23230 or cdf:CD630_23240 or cdf:CD630_04900

16. alpha-D-Glucose aldose-ketose-isomerase (rxn32387_c), EC 5.3.1.5
   ALPHA-D-GLUCOSE <=> D-Fructose  (cytosol)
   Genes: cdf:CD630_30640

17. Mannose-1-Phosphate Guanylyltransferase (rxn33633_c), EC 2.7.7.13
   D-Mannose1-phosphate + GTP => PPi + GDP-mannose  (cytosol)
   Genes: ful:C4N20_04100 or pyn:PNA2_1456 or cdf:CD630_27790

18. D-Allose-6-Phosphate Aldose-Ketose-Isomerase (rxn08113_c), EC 5.3.1.-
   D-Allose 6-phosphate <=> Allulose 6-phosphate  (cytosol)
   Genes: hor:Hore_17930 or cdf:CD630_34800 or cdf:CD630_23200

19. L-fucose:NAD+ 1-oxidoreductase (rxn14044_c), EC 1.1.1.122
   L-Fucose + NAD <=> L-Fucono-1,5-lactone + NADH + H+  (cytosol)
   Genes: rxy:Rxyl_3006

Genes: hli:HLI_15845, bpu:BPUM_0217, cdf:CD630_02060, gwc:GWCH70_3394, lae:LBAT_0788, roc:HF520_02025, cdf:CD630_25660, puf:UFO1_3332, cdf:CD630_31340, cdf:CD630_25670, tmt:Tmath_2158, cdf:CD630_30750, pdc:CDIF630_03417, cdf:CD630_30140, pdc:CDIF630_03298, cdf:CD630_30150, cdf:CD630_22690, cbk:CLL_A2126, tep:TepRe1_2251, cdc:CD196_2334, cdf:CD630_10740, lca:LSEI_2776, cdf:CD630_04910, cdf:CD630_30700, cdf:CD630_32780, cdf:CD630_32770, tep:TepRe1_1697, cdc:CD196_0451, bcl:ABC4073, abae:CL176_08740, cdf:CD630_30670, bcoa:BF29_3047, cdf:CD630_02840, pdc:CDIF630_03351, lzh:D1B17_12095, cdf:CD630_30690, cdf:CD630_04930, lcs:LCBD_0389, tto:Thethe_01739, cdf:CD630_07640, pdc:CDIF630_00884, cdf:CD630_24170, pdc:CDIF630_00883, cdf:CD630_24140, cdf:CD630_07670, cdf:CD630_24180, cdc:CD196_2134, cdf:CD630_23230, cdf:CD630_23240, cdf:CD630_04900, cdf:CD630_31100, cdc:CD196_2125, cdc:CD196_2932, cdc:CD196_0388, cdf:CD630_23320, cdc:CD196_2177, dat:HRM2_08670, esx:ESOMN_v1c03080, cdf:CD630_22770, cdf:CD630_00450, cdf:CD630_30640, ful:C4N20_04100, pyn:PNA2_1456, cdf:CD630_27790, cdf:CD630_07680, lmf:LMOf2365_1901, hor:Hore_17930, cdf:CD630_34800, cdf:CD630_23200, rxy:Rxyl_3006, cdy:F3K33_23370, cdf:CD630_24910, cdf:CD630_23310, cdf:CD630_18060